One subsystem of E. coli iJR904 (bioasp/meneco-pp), a genome-scale metabolic model of an organism or community that the file does not name: 4 reactions.
The model file names no subsystems; reactions are grouped by the subsystem or pathway that their identifiers have in BiGG, VMH, KEGG or MetaCyc, so a group may be only a fragment of its pathway.

reaction | equation | compartment | EC | gene rule | PMID
Acetate kinase | Acetate + ATP C10H12N5O13P3 ⇌ ADP C10H12N5O10P2 + Acetyl phosphate | cytosol | 2.7.2.1, 2.7.2.15 | - | -
Pyruvate formate lyase | CoA + Pyruvate → Formate + Acetyl-CoA | cytosol | 2.3.1.54 | - | -
Acetaldehyde dehydrogenase | Acetyl-CoA + 2 H+ + 2 NADH ⇌ 2 NAD+ + Ethanol + CoA | cytosol | - | - | -
Formate-hydrogen lyase | Formate + H+ → CO2 + Hydrogen | cytosol | - | - | -

Subsystem: Pyruvate metabolism